1224745.3.PATRIC.KEGGprot.bhi (csbl/cdifficile_diet_interactions): genome-scale metabolic model of an organism or community that the file does not name
File 1224745.3.PATRIC.KEGGprot.bhi.sbml in the GitHub repository csbl/cdifficile_diet_interactions.

The model has 1107 reactions, 1226 metabolites and 1205 genes. Metabolites by compartment: cytosol 1179, extracellular 47.
The model file names no subsystems; reactions are grouped by the subsystem or pathway that their identifiers have in BiGG, VMH, KEGG or MetaCyc, so a group may be only a fragment of its pathway.

Subsystems (reactions, genes):
- Reactions with no subsystem: 104, 177
- Purine metabolism: 71, 84
- Pyrimidine metabolism: 59, 53
- Exchange and demand reactions: 48, 0
- Transport: 40, 0
- Porphyrin and chlorophyll metabolism: 39, 47
- Glycolysis / Gluconeogenesis: 27, 63
- Cysteine and methionine metabolism: 27, 42
- Arginine and proline metabolism: 22, 43
- Glycine, serine and threonine metabolism: 22, 35
- Fatty acid biosynthesis: 22, 14
- Alanine, aspartate and glutamate metabolism: 19, 38
- Fructose and mannose metabolism: 18, 69
- Starch and sucrose metabolism: 17, 38
- Amino sugar and nucleotide sugar metabolism: 17, 26
- Nicotinate and nicotinamide metabolism: 17, 19
- Pentose phosphate pathway: 16, 34
- Phenylalanine, tyrosine and tryptophan biosynthesis: 15, 22
- Histidine metabolism: 15, 21
- One carbon pool by folate: 15, 10
- Ubiquinone and other terpenoid-quinone biosynthesis: 15, 28
- Methane metabolism: 15, 31
- Glycerophospholipid metabolism: 14, 21
- Galactose metabolism: 14, 38
- Phenylalanine metabolism: 14, 35
- Terpenoid backbone biosynthesis: 14, 13
- Pantothenate and CoA biosynthesis: 14, 13
- Valine, leucine and isoleucine biosynthesis: 13, 8
- Lysine biosynthesis: 12, 38
- Riboflavin metabolism: 12, 17
- Folate biosynthesis: 12, 19
- Biosynthesis of unsaturated fatty acids: 11, 4
- Vitamin B6 metabolism: 10, 5
- Pyruvate metabolism: 9, 30
- Tryptophan metabolism: 9, 11
- Thiamine metabolism: 9, 16
- Glyoxylate and dicarboxylate metabolism: 9, 19
- Chloroalkane and chloroalkene degradation: 8, 9
- Selenocompound metabolism: 8, 25
- Fatty Acid Degradation: 8, 16
- Glutathione metabolism: 8, 9
- Pentose and glucuronate interconversions: 8, 16
- Drug metabolism - other enzymes: 8, 13
- Propanoate metabolism: 8, 13
- Peptidoglycan biosynthesis: 8, 9
- Nitrogen metabolism: 7, 17
- Chlorocyclohexane and chlorobenzene degradation: 7, 4
- Glycerolipid metabolism: 7, 12
- Butanoate metabolism: 7, 16
- Tyrosine metabolism: 6, 6
- Toluene degradation: 6, 4
- Glucosinolate biosynthesis: 6, 1
- Valine, leucine and isoleucine degradation: 6, 3
- Cyanoamino acid metabolism: 5, 6
- Aminobenzoate degradation: 5, 9
- Ascorbate and aldarate metabolism: 5, 15
- D-Arginine and D-ornithine metabolism: 4, 4
- Sulfur metabolism: 4, 6
- Benzoate degradation: 4, 10
- Lipopolysaccharide biosynthesis: 4, 4
- beta-Alanine metabolism: 4, 4
- Phenylpropanoid biosynthesis: 4, 4
- D-Glutamine and D-glutamate metabolism: 4, 5
- Citrate cycle (TCA cycle): 4, 4
- Lysine degradation: 4, 4
- Primary bile acid biosynthesis: 4, 1
- Monoterpenoid biosynthesis: 4, 1
- Drug metabolism - cytochrome P450: 3, 1
- Styrene degradation: 3, 6
- fatty acid beta-oxidation II (peroxisome): 3, 6
- Lipoic acid metabolism: 3, 3
- Fluorobenzoate degradation: 3, 3
- Biotin metabolism: 3, 3
- Streptomycin biosynthesis: 3, 12
- Limonene and pinene degradation: 3, 4
- Taurine and hypotaurine metabolism: 3, 6
- D-Alanine metabolism: 3, 5
- Sphingolipid metabolism: 3, 3
- molybdenum cofactor biosynthesis: 2, 8
- Naphthalene degradation: 2, 4
- Arachidonic acid metabolism: 2, 1
- Fatty acid elongation: 2, 5
- Inositol phosphate metabolism: 2, 3
- Butirosin and neomycin biosynthesis: 2, 3
- Caprolactam degradation: 2, 4
- Carbon fixation in photosynthetic organisms: 2, 8
- Phosphonate and phosphinate metabolism: 2, 2
- Synthesis and degradation of ketone bodies: 2, 1
- pyoverdine I biosynthesis: 2, 0
- thiazole biosynthesis III (eukaryotes): 2, 0
- Metabolism of xenobiotics by cytochrome P450: 1, 1
- Retinol metabolism: 1, 1
- trehalose degradation I (low osmolarity): 1, 6
- S-methyl-5'-thioadenosine degradation III: 1, 5
- Biosynthesis of 12-, 14- and 16-membered macrolides: 1, 1
- acetyl-CoA fermentation to butanoate II: 1, 1
- superpathway of (Kdo)2-lipid A biosynthesis: 1, 3
- pyruvate fermentation to acetate and lactate I: 1, 1
- superpathway of cytosolic glycolysis (plants), pyruvate dehydrogenase and TCA cycle: 1, 1
- cyanate degradation: 1, 2
- Steroid degradation: 1, 1
- Biosynthesis of ansamycins: 1, 6
- Ether lipid metabolism: 1, 1
- Carotenoid biosynthesis: 1, 1
- glycerol degradation V: 1, 2
- Tropane, piperidine and pyridine alkaloid biosynthesis: 1, 2
- N-Glycan biosynthesis: 1, 2
- Xylene degradation: 1, 1
- Biosynthesis of vancomycin group antibiotics: 1, 2
- Aminoacyl-tRNA biosynthesis: 1, 1
- citrate lyase activation: 1, 1
- Biosynthesis of siderophore group nonribosomal peptides: 1, 1
- Carbon fixation pathways in prokaryotes: 1, 1
- lactose degradation II: 1, 1
- nylon-6 oligomer degradation: 1, 1
- Steroid hormone biosynthesis: 1, 1
- enterobacterial common antigen biosynthesis: 1, 1
- Bisphenol degradation: 1, 0
- iron reduction and absorption: 1, 0
- ATP biosynthesis: 1, 0
- 4-aminophenol degradation: 1, 0
- poly(ribitol phosphate) wall teichoic acid biosynthesis I (B. subtilis): 1, 0
- oleoresin monoterpene volatiles biosynthesis: 1, 0
- L-methionine biosynthesis IV (archaea): 1, 0
- L-lysine biosynthesis I: 1, 0
- rubber biosynthesis: 1, 0
- nitrate reduction I (denitrification): 1, 0
- nitrogen fixation I (ferredoxin): 1, 0
- nitrate reduction V (assimilatory): 1, 0

Biomass reaction Biomass Reaction: 0.4 Protein biosynthesis + 0.15 RNA transcription + 0.05 DNA replication + 0.05 Lipid + 0.2 Cell Wall polymer + 0.2 Cofactor Pool + 20 H2O + 20 ATP => Biomass + 20 ADP + 20 Phosphate